One subsystem of AA2 (Toepfer-Lab/C7-maize-syncom), a genome-scale metabolic model of an organism or community that the file does not name: 9 reactions and 2 genes.
The model file names no subsystems; reactions are grouped by the subsystem or pathway that their identifiers have in BiGG, VMH, KEGG or MetaCyc, so a group may be only a fragment of its pathway.

- FAD + H2O + D Tyrosine => 3-(4-Hydroxyphenyl)pyruvate + FADH2 + Ammonium in the cytosol. D Amino acid dehydrogenase  tyr D, encoded by WP_079212179.1.
- FAD + H2O + D Valine => 3-Methyl-2-oxobutanoate + FADH2 + Ammonium in the cytosol. D Amino acid dehydrogenase  val D, encoded by WP_079212179.1.
- FAD + H2O + D-Arginine => FADH2 + Ammonium + 2-Oxoarginine in the cytosol. D Amino acid dehydrogenase  arg D, encoded by WP_079212179.1.
- FAD + H2O + D Leucine => 4-Methyl-2-oxopentanoate + FADH2 + Ammonium in the cytosol. D Amino acid dehydrogenase  leu D, encoded by WP_079212179.1.
- FAD + H2O + D-Methionine => FADH2 + Ammonium + 2-keto-4-methylthiobutyrate in the cytosol. D Amino acid dehydrogenase  D met, encoded by WP_079212179.1.
- FAD + H2O + D-Ornithine => FADH2 + Ammonium + 5-Amino-2-oxopentanoate in the cytosol. D Amino acid dehydrogenase  orn D, encoded by WP_079212179.1.
- FAD + D-Proline => FADH2 + H+ + 1-Pyrroline-2-carboxylate in the cytosol. D Amino acid dehydrogenase  pro D, encoded by WP_079212179.1.
- 1-Pyrroline-2-carboxylate + 2 H+ + NADPH => NADP+ + L-Proline in the cytosol. Delta1 piperideine 2 carboxylate reductase, encoded by WP_079213949.1.
- FAD + H2O + D-Serine => FADH2 + Hydroxypyruvate + Ammonium in the cytosol. D Amino acid dehydrogenase  ser D, encoded by WP_079212179.1.

Subsystem: Alternate Carbon and Nitrogen source, D Amino acids Metabolism